AGORA2 Enterococcus faecalis 2924: Thiamine metabolism
Organism: Enterococcus faecalis 2924
9 reactions and 10 genes.

1. tRNA uracil 4-sulfurtransferase
   Adenylyl-[ThiS protein] + S-sulfanylcysteine-[IscS protein] + NADPH ⇌ AMP + HS-[IscS protein] + NADP+ + Thiocarboxy-[ThiS protein]  (cytosol)
   Genes: 1151197.3.2455_15.peg

2. thiazole phosphate synthesis
   ATP + L-cysteine + 1-deoxy-D-xylulose 5-phosphate + L-tyrosine → 4-Hydroxy-benzyl alcohol + 4-Methyl-5-(2-phosphoethyl)-thiazole + L-alanine + AMP + CO2 + H2O + H+ + Diphosphate  (cytosol)
   Genes: unknown genes and (Q9O_RS12115 or Q9O_RS13540) and unknown genes

3. thiamine-phosphate diphosphorylase, EC 2.5.1.3
   2-Methyl-4-amino-5-hydroxymethylpyrimidine diphosphate + 4-Methyl-5-(2-phosphoethyl)-thiazole + H+ → Diphosphate + Thiamin monophosphate  (cytosol)
   Genes: Q9O_RS14500

4. Thiamine-phosphate diphosphorylase
   2-Methyl-4-amino-5-hydroxymethylpyrimidine diphosphate + 4-Methyl-5-[2-(phosphonooxy)ethyl]-1,3-thiazole-2-carboxylate + 2 H+ ⇌ CO2 + Diphosphate + Thiamin monophosphate  (cytosol)
   Genes: 1151197.3.2283_5.peg

5. Thiamin Pyrophosphokinase (Ec 2.7.6.2)
   ATP + Thiamin → AMP + H+ + Thiamine diphosphate  (cytosol)
   Genes: Q9O_RS16115

6. thiaminase, EC 3.5.99.2
   H2O + Thiamin → 4-Amino-5-hydroxymethyl-2-methylpyrimidine + 4-Methyl-5-(2-hydroxyethyl)-thiazole + H+  (cytosol)
   Genes: Q9O_RS14455

7. hydroxymethylpyrimidine kinase (ATP), EC 2.7.1.49
   4-Amino-5-hydroxymethyl-2-methylpyrimidine + ATP → 4-Amino-2-methyl-5-phosphomethylpyrimidine + ADP + H+  (cytosol)
   Genes: Q9O_RS14495

8. phosphomethylpyrimidine kinase, EC 2.7.4.7
   4-Amino-2-methyl-5-phosphomethylpyrimidine + ATP → 2-Methyl-4-amino-5-hydroxymethylpyrimidine diphosphate + ADP  (cytosol)
   Genes: 1151197.3.2282_18.peg

9. hydroxyethylthiazole kinase, EC 2.7.1.50
   4-Methyl-5-(2-hydroxyethyl)-thiazole + ATP → 4-Methyl-5-(2-phosphoethyl)-thiazole + ADP + H+  (cytosol)
   Genes: Q9O_RS14505